Lactobacillus plantarum WCFS1 (ModelSEED/ProjectNotebooks): Glutathione metabolism
Organism: Lactiplantibacillus plantarum WCFS1
4 reactions and 5 genes.
The model file names no subsystems; reactions are grouped by the subsystem or pathway that their identifiers have in BiGG, VMH, KEGG or MetaCyc, so a group may be only a fragment of its pathway.

1. membrane alanyl aminopeptidase, EC 3.4.11.1, 3.4.11.2, 3.4.11.23
   Cys-Gly + H2O ⇌ Glycine + L-Cysteine  (cytosol)
   Genes: peg_1322 or peg_209

2. gamma-L-Glutamyl-L-cysteine:glycine ligase (ADP-forming), EC 6.3.2.3
   Glycine + ATP + gamma-Glutamylcysteine → Phosphate + GSH + ADP + H+  (cytosol)
   Genes: peg_1942

3. Glutathione:hydrogen-peroxide oxidoreductase, EC 1.11.1.9
   H2O2 + 2 GSH → Oxidized glutathione + 2 H2O  (cytosol)
   Genes: peg_179

4. L-Glutamate:L-cysteine gamma-ligase (ADP-forming), EC 6.3.2.2
   ATP + L-Glutamate + L-Cysteine → Phosphate + gamma-Glutamylcysteine + ADP + H+  (cytosol)
   Genes: peg_1932 or peg_1942

Genes: peg_1942, peg_179, peg_1322, peg_209, peg_1932